One subsystem of 4_gapfilling_aucome (AuReMe/MeneVal), a genome-scale metabolic model of an organism or community that the file does not name: 5 reactions and 5 genes.

- UDP-2-acetamido-2,3-dideoxy-3-{[(3R)-3-hydroxyhexadecanoyl]amino}-α-D-glucopyranose + H2O → UDP-3-N-[(3R)-3-hydroxyhexanoyl]-α-3-amino-3-deoxy-D-glucosamine + acetate in the cytosol. RXN2B4Q-49, encoded by c0114.
- a (3R)-3-hydroxydodecanoyl-[acp] + UDP-3-N-[(3R)-3-hydroxyhexanoyl]-α-3-amino-3-deoxy-D-glucosamine → UDP-2-N-[(3R)-3-hydroxydodecanoyl]-3-N-[(3R)-3-hydroxyhexanoyl]-α-3-amino-3-deoxy-D-glucosamine + a soluble [acyl-carrier protein] + H+ in the cytosol. UDP-3-O-[3-hydroxymyristoyl] glucosamine N-acyltransferase, encoded by c0216.
- UDP-2-N-[(3R)-3-hydroxydodecanoyl]-3-N-[(3R)-3-hydroxyhexanoyl]-α-3-amino-3-deoxy-D-glucosamine + H2O → lipid X (Brucella) + UMP + 2 H+ in the cytosol. UDP-2,3-diacylglucosamine hydrolase, encoded by c0639.
- UDP-2-N-[(3R)-3-hydroxydodecanoyl]-3-N-[(3R)-3-hydroxyhexanoyl]-α-3-amino-3-deoxy-D-glucosamine + lipid X (Brucella) → dephospho-lipid IVA (Brucella) + UDP + H+ in the cytosol. Lipid-A-disaccharide synthase, encoded by c0219.
- dephospho-lipid IVA (Brucella) + ATP → lipid IVA (Brucella) + ADP + H+ in the cytosol. RXN2B4Q-53, encoded by predicted_EcHS_A1022_vs_AE014075.1;predicted_LF82_1229_vs_AE014075.1;predicted_ECIAI1_0956_vs_AE014075.1;predicted_UTI89_C0986_vs_AE014075.1;predicted_EC042_1005_vs_AE014075.1.

Genes: c0114, c0216, c0639, c0219, predicted_EcHS_A1022_vs_AE014075.1;predicted_LF82_1229_vs_AE014075.1;predicted_ECIAI1_0956_vs_AE014075.1;predicted_UTI89_C0986_vs_AE014075.1;predicted_EC042_1005_vs_AE014075.1

Subsystem: lipid IVA biosynthesis (2,3-diamino-2,3-dideoxy-D-glucopyranose-containing)